Cardiolipin Biosynthesis CL(14:0/16:1(9Z)/18:2(9Z,12Z)/20:0) (SMP0096658, PW097681)

Organism: Drosophila melanogaster
Category: Metabolic

Summary:
Cardiolipin (CL) is an important component of the inner mitochondrial membrane where it constitutes about 20% of the total lipid composition. It is essential for the optimal function of numerous enzymes that are involved in mitochondrial energy metabolism (Wikipedia). Cardiolipin biosynthesis occurs mainly in the mitochondria, but there also exists an alternative synthesis route for CDP-diacylglycerol that takes place in the endoplasmic reticulum. This second route may supplement this pathway. All membrane-localized enzymes are coloured dark green in the image. First, dihydroxyacetone phosphate (or glycerone phosphate) from glycolysis is used by the cytosolic enzyme glycerol-3-phosphate dehydrogenase [NAD(+)] to synthesize sn-glycerol 3-phosphate. Second, the mitochondrial outer membrane enzyme glycerol-3-phosphate acyltransferase esterifies an acyl-group to the sn-1 position of sn-glycerol 3-phosphate to form 1-acyl-sn-glycerol 3-phosphate (lysophosphatidic acid or LPA). Third, the enzyme 1-acyl-sn-glycerol-3-phosphate acyltransferase converts LPA into phosphatidic acid (PA or 1,2-diacyl-sn-glycerol 3-phosphate) by esterifying an acyl-group to the sn-2 position of the glycerol backbone. PA is then transferred to the inner mitochondrial membrane to continue cardiolipin synthesis. Fourth, magnesium-dependent phosphatidate cytidylyltransferase catalyzes the conversion of PA into CDP-diacylglycerol. Fifth, CDP-diacylglycerol--glycerol-3-phosphate 3-phosphatidyltransferase synthesizes phosphatidylglycerophosphate (PGP). Sixth, phosphatidylglycerophosphatase and protein-tyrosine phosphatase dephosphorylates PGP to form phosphatidylglycerol (PG). Last, cardiolipin synthase catalyzes the synthesis of cardiolipin by transferring a phosphatidyl group from a second CDP-diacylglycerol to PG. It requires a divalent metal cation cofactor.

Steps:
1. NADH + Dihydroxyacetone phosphate + Hydrogen Ion => NAD + Glycerol 3-phosphate; enzyme: Glycerol-3-phosphate dehydrogenase [NAD(+)], cytoplasmic (Gpdh)
2. Tetradecanoyl-CoA + Glycerol 3-phosphate => Coenzyme A + LPA(14:0/0:0); enzyme: BcDNA.GH07066 (mino)
3. LPA(14:0/0:0) + Palmitoleyl-CoA => Coenzyme A + PA(14:0/16:1(9Z)); enzyme: 1-acyl-sn-glycerol-3-phosphate acyltransferase (Agpat1)
4. Transport: PA(14:0/16:1(9Z)) [Mitochondrial Outer Membrane] => PA(14:0/16:1(9Z)) [Mitochondrial Inner Membrane]
5. Cytidine triphosphate + PA(14:0/16:1(9Z)) => CDP-DG(14:0/16:1(9Z)) + Pyrophosphate; enzyme: Phosphatidate cytidylyltransferase (CdsA-RA); EC 2.7.7.41
6. CDP-DG(14:0/16:1(9Z)) + Glycerol 3-phosphate => Cytidine monophosphate + PGP(14:0/16:1(9Z)); enzyme: CDP-diacylglycerol--glycerol-3-phosphate 3-phosphatidyltransferase (PL D); EC 2.7.8.5
7. Water + PGP(14:0/16:1(9Z)) => PG(14:0/16:1(9Z)) + Phosphate; enzyme: Phosphatidylglycerophosphatase and protein-tyrosine phosphatase 1 (PTPMT1)
8. PG(14:0/16:1(9Z)) + CDP-DG(18:2(9Z,12Z)/20:0) => CL(14:0/16:1(9Z)/18:2(9Z,12Z)/20:0) + Cytidine monophosphate; enzyme: Probable cardiolipin synthase (CMP-forming) (CLS)

Linked pathways:
Glycolysis via Dihydroxyacetone phosphate

Proteins:
Phosphatidate cytidylyltransferase (CdsA-RA, B6IDT4); BcDNA.GH07066 (mino, Q9Y137); 1-acyl-sn-glycerol-3-phosphate acyltransferase (Agpat1, Q9VYJ4); Glycerol-3-phosphate dehydrogenase [NAD(+)], cytoplasmic (Gpdh, Q9VML0); CDP-diacylglycerol--glycerol-3-phosphate 3-phosphatidyltransferase (PL D, Q9VE36); Phosphatidylglycerophosphatase and protein-tyrosine phosphatase 1 (PTPMT1, Q9VCI6); Probable cardiolipin synthase (CMP-forming) (CLS, Q9VBN4)

Metabolites:
CDP-DG(14:0/16:1(9Z)); CDP-DG(18:2(9Z,12Z)/20:0); CL(14:0/16:1(9Z)/18:2(9Z,12Z)/20:0); Coenzyme A; Cytidine monophosphate; Cytidine triphosphate; Dihydroxyacetone phosphate; Glycerol 3-phosphate; Hydrogen Ion; LPA(14:0/0:0); NAD; NADH; PA(14:0/16:1(9Z)); PG(14:0/16:1(9Z)); PGP(14:0/16:1(9Z)); Palmitoleyl-CoA; Phosphate; Pyrophosphate; Tetradecanoyl-CoA; Water